One subsystem of EMBL GEMs Butyricimonas synergistica DSM 23225, a genome-scale metabolic model of Butyricimonas synergistica DSM 23225: 20 reactions and 6 genes.
The model file names no subsystems; reactions are grouped by the subsystem or pathway that their identifiers have in BiGG, VMH, KEGG or MetaCyc, so a group may be only a fragment of its pathway.

1. 2-oxobutanoate transport via diffusion (extracellular to periplasm)
   2-Oxobutanoate [extracellular space] ⇌ 2-Oxobutanoate [periplasm]
   Genes: WP_018336645.1

2. 3-methylbutanoic acid transport via diffusion (extracellular to periplasm)
   3-Methylbutanoic acid [extracellular space] ⇌ 3-Methylbutanoic acid [periplasm]
   Genes: WP_018336645.1

3. 4-Hydroxybenzoate transport (extracellular)
   4-Hydroxybenzoate [extracellular space] ⇌ 4-Hydroxybenzoate [periplasm]
   Genes: WP_018336645.1

4. Arsenate transporter (extracellular to periplasm)
   Arsenate [extracellular space] ⇌ Arsenate [periplasm]
   Genes: WP_018336645.1

5. Fatty acid (dodecanoate) transport via facilitated irreversible diffusion (extracellular to periplasm)
   Dodecanoate (n-C12:0) [extracellular space] → Dodecanoate (n-C12:0) [periplasm]
   Genes: WP_026207401.1

6. Fe-enterobactin transport via ton system (extracellular)
   Fe-enterobactin [extracellular space] + H+ [periplasm] → H+ [cytosol] + Fe-enterobactin [periplasm]

7. Guanine transport via diffusion (extracellular to periplasm)
   Guanine [extracellular space] ⇌ Guanine [periplasm]
   Genes: WP_018336645.1

8. Hexadecanoate transport via facilitated irreversible diffusion (extracellular to periplasm)
   Hexadecanoate (n-C16:0) [extracellular space] → Hexadecanoate (n-C16:0) [periplasm]
   Genes: WP_026207401.1

9. Hexadecenoate transport via facilitated irreversible diffusion (extracellular to periplasm)
   Hexadecenoate (n-C16:1) [extracellular space] → Hexadecenoate (n-C16:1) [periplasm]
   Genes: WP_026207401.1

10. Isobutyrate transport via diffusion (extracellular to periplasm)
   Isobutyrate [extracellular space] ⇌ Isobutyrate [periplasm]
   Genes: WP_018336645.1

11. KDO(2)-lipid IV A transport via vector (periplasm to extracellular)
   KDO(2)-lipid IV(A) [periplasm] → KDO(2)-lipid IV(A) [extracellular space]

12. Octadecanoate transport via facilitated irreversible diffusion (extracellular to periplasm)
   Octadecanoate (n-C18:0) [extracellular space] → Octadecanoate (n-C18:0) [periplasm]
   Genes: WP_026207401.1

13. Octadecenoate (n-C18:1) transport via facilitated irreversible diffusion (extracellular to periplasm)
   Octadecenoate (n-C18:1) [extracellular space] → Octadecenoate (n-C18:1) [periplasm]
   Genes: WP_026207401.1

14. Toluene  outer membrane porin transport
   Toluene [extracellular space] ⇌ Toluene [periplasm]
   Genes: WP_018336645.1

15. Tetradecanoate transport via facilitated irreversible diffusion (extracellular to periplasm)
   Tetradecanoate (n-C14:0) [extracellular space] → Tetradecanoate (n-C14:0) [periplasm]
   Genes: WP_026207401.1

16. Tetradecenoate transport via facilitated irreversible diffusion (extracellular to periplasm)
   Tetradecenoate (n-C14:1) [extracellular space] → Tetradecenoate (n-C14:1) [periplasm]
   Genes: WP_026207401.1

17. Novobiocin transport via diffusion (extracellular to periplasm)
   Novobiocin [extracellular space] ⇌ Novobiocin [periplasm]
   Genes: none (spontaneous)

18. Novobiocin transport via TolC system
   H+ [periplasm] + Novobiocin [periplasm] → H+ [cytosol] + Novobiocin [extracellular space]
   Genes: (WP_018335967.1 and WP_018339209.1 and WP_071596007.1) or (WP_018335967.1 and WP_026207155.1 and WP_071596007.1)

19. Rifampin transport via diffusion (extracellular to periplasm)
   Rifampin [extracellular space] ⇌ Rifampin [periplasm]
   Genes: none (spontaneous)

20. Rifampin transport via TolC system
   H+ [periplasm] + Rifampin [periplasm] → H+ [cytosol] + Rifampin [extracellular space]
   Genes: (WP_018335967.1 and WP_018339209.1 and WP_071596007.1) or (WP_018335967.1 and WP_026207155.1 and WP_071596007.1)

Genes: WP_018336645.1, WP_026207401.1, WP_018335967.1, WP_018339209.1, WP_071596007.1, WP_026207155.1

Subsystem: Transport, Outer Membrane